A KEGG organism pathway
Organism: Paracoccus mutanolyticus (Prokaryotes > Bacteria > Alphaproteobacteria > Paracoccus)
Projected from a reference pathway through KEGG orthologs, so not all of it need apply to this organism.
Only part of this genome's gene assignments is listed here. (part 1 of 4)

Reaction sequence 1:
1) Uracil <=> 5,6-Dihydrouracil. 5,6-Dihydrouracil + NAD+ <=> Uracil + NADH + H+ (R00977, EC 1.3.1.1). Catalysed by dihydropyrimidine dehydrogenase (NAD+) subunit PreT: DPM13_19315; dihydropyrimidine dehydrogenase (NAD+) subunit PreA: DPM13_19320.
2) 5,6-Dihydrouracil <=> 3-Ureidopropionate. 5,6-Dihydrouracil + H2O <=> 3-Ureidopropionate (R02269, EC 3.5.2.2). Catalysed by dihydropyrimidinase: hydA (DPM13_01690), hydA (DPM13_18600).
3) 3-Ureidopropionate <=> beta-Alanine. 3-Ureidopropionate + H2O <=> beta-Alanine + CO2 + Ammonia (R00905, EC 3.5.1.6). Catalysed by beta-ureidopropionase / N-carbamoyl-L-amino-acid hydrolase: DPM13_01685, DPM13_18810.
4) New starting compound: Thymine <=> (R)-5,6-Dihydrothymine. (R)-5,6-Dihydrothymine + NAD+ <=> Thymine + NADH + H+ (R11026, EC 1.3.1.1). Catalysed by dihydropyrimidine dehydrogenase (NAD+) subunit PreT: DPM13_19315; dihydropyrimidine dehydrogenase (NAD+) subunit PreA: DPM13_19320.
5) (R)-5,6-Dihydrothymine <=> (R)-3-Ureidoisobutyrate. (R)-5,6-Dihydrothymine + H2O <=> (R)-3-Ureidoisobutyrate (R03055, EC 3.5.2.2). Catalysed by dihydropyrimidinase: hydA.
6) (R)-3-Ureidoisobutyrate <=> (R)-3-Amino-2-methylpropanoate. (R)-3-Ureidoisobutyrate + H2O <=> (R)-3-Amino-2-methylpropanoate + CO2 + Ammonia (R04666, EC 3.5.1.6). Catalysed by beta-ureidopropionase / N-carbamoyl-L-amino-acid hydrolase: DPM13_01685, DPM13_18810.

Reaction sequence 2:
1) D-Glucose 1-phosphate <=> UDP-glucose. UTP + D-Glucose 1-phosphate <=> Diphosphate + UDP-glucose (R00289, EC 2.7.7.9). Catalysed by UTP--glucose-1-phosphate uridylyltransferase: DPM13_10530.
2) UDP-glucose <=> Amylose. UDP-glucose + Amylose <=> UDP + Amylose (R00292, EC 2.4.1.11). Catalysed by glycogen synthase: DPM13_00245.
3) From the substrate of step 1: D-Glucose 1-phosphate <=> ADP-glucose. ATP + D-Glucose 1-phosphate <=> Diphosphate + ADP-glucose (R00948, EC 2.7.7.27). Catalysed by glucose-1-phosphate adenylyltransferase: glgC (DPM13_11930).
4) ADP-glucose <=> Amylose. ADP-glucose + Amylose <=> ADP + Amylose (R02421, EC 2.4.1.21). Catalysed by starch synthase: DPM13_11925.
5) Amylose <=> Starch (R02110, EC 2.4.1.18). Catalysed by 1,4-alpha-glucan branching enzyme: DPM13_11935.

Reaction sequence 3:
1) Tetrahydrofolate <=> 5,10-Methylenetetrahydrofolate. 5,10-Methylenetetrahydrofolate + Glycine + H2O <=> Tetrahydrofolate + L-Serine (R00945, EC 2.1.2.1). Catalysed by glycine hydroxymethyltransferase: glyA (DPM13_14435).
2) 5,10-Methylenetetrahydrofolate <=> 5,10-Methenyltetrahydrofolate. 5,10-Methylenetetrahydrofolate + NADP+ <=> 5,10-Methenyltetrahydrofolate + NADPH (R01220, EC 1.5.1.5). Catalysed by methylenetetrahydrofolate dehydrogenase (NADP+) / methenyltetrahydrofolate cyclohydrolase: DPM13_09910.
3) 5,10-Methenyltetrahydrofolate <=> 10-Formyltetrahydrofolate. 5,10-Methenyltetrahydrofolate + H2O <=> 10-Formyltetrahydrofolate + H+ (R01655, EC 3.5.4.9). Catalysed by methylenetetrahydrofolate dehydrogenase (NADP+) / methenyltetrahydrofolate cyclohydrolase: DPM13_09910.
4) 10-Formyltetrahydrofolate <=> Tetrahydrofolate. Tetrahydrofolate + Formate + ATP <=> ADP + Orthophosphate + 10-Formyltetrahydrofolate (R00943, EC 6.3.4.3). Catalysed by formate--tetrahydrofolate ligase: DPM13_19270.

Reaction sequence 4:
1) Glycine + Lipoylprotein <=> [Protein]-S8-aminomethyldihydrolipoyllysine + CO2 (R03425, EC 1.4.4.2). Catalysed by glycine cleavage system P protein (glycine dehydrogenase): gcvP (DPM13_06950).
2) [Protein]-S8-aminomethyldihydrolipoyllysine + Tetrahydrofolate <=> Dihydrolipoylprotein + 5,10-Methylenetetrahydrofolate + Ammonia (R04125, EC 2.1.2.10). Catalysed by glycine cleavage system T protein (aminomethyltransferase): DPM13_06960.
3) Dihydrolipoylprotein <=> Lipoylprotein. Dihydrolipoylprotein + NAD+ <=> Lipoylprotein + NADH + H+ (R03815, EC 1.8.1.4). Catalysed by dihydrolipoyl dehydrogenase: lpdA (DPM13_11725).
4) From the substrate of step 2: Glycine + Tetrahydrofolate <=> Ammonia + 5,10-Methylenetetrahydrofolate. Glycine + Tetrahydrofolate + NAD+ <=> 5,10-Methylenetetrahydrofolate + Ammonia + CO2 + NADH + H+ (R01221, EC 1.4.1.27). Catalysed by glycine cleavage system P protein (glycine dehydrogenase): gcvP; dihydrolipoyl dehydrogenase: lpdA; glycine cleavage system T protein (aminomethyltransferase): DPM13_06960; glycine cleavage system H protein: gcvH (DPM13_06955).

Reaction sequence 5:
1) Phosphatidylethanolamine <=> Phosphatidyl-N-methylethanolamine. S-Adenosyl-L-methionine + Phosphatidylethanolamine <=> S-Adenosyl-L-homocysteine + Phosphatidyl-N-methylethanolamine (R02056, EC 2.1.1.17). Catalysed by phosphatidylethanolamine/phosphatidyl-N-methylethanolamine N-methyltransferase: DPM13_04470.
2) Phosphatidyl-N-methylethanolamine <=> Phosphatidyl-N-dimethylethanolamine. S-Adenosyl-L-methionine + Phosphatidyl-N-methylethanolamine <=> S-Adenosyl-L-homocysteine + Phosphatidyl-N-dimethylethanolamine (R03424, EC 2.1.1.71). Catalysed by phosphatidylethanolamine/phosphatidyl-N-methylethanolamine N-methyltransferase: DPM13_04470.
3) Phosphatidyl-N-dimethylethanolamine <=> Phosphatidylcholine. S-Adenosyl-L-methionine + Phosphatidyl-N-dimethylethanolamine <=> S-Adenosyl-L-homocysteine + Phosphatidylcholine (R01320, EC 2.1.1.71). Catalysed by phosphatidylethanolamine/phosphatidyl-N-methylethanolamine N-methyltransferase: DPM13_04470.

Reaction sequence 6:
1) Carbamoyl phosphate + L-Ornithine <=> L-Citrulline. Carbamoyl phosphate + L-Ornithine <=> Orthophosphate + L-Citrulline (R01398, EC 2.1.3.3). Catalysed by ornithine carbamoyltransferase: argF (DPM13_05410).
2) L-Citrulline + L-Aspartate <=> N-(L-Arginino)succinate. ATP + L-Citrulline + L-Aspartate <=> AMP + Diphosphate + N-(L-Arginino)succinate (R01954, EC 6.3.4.5). Catalysed by argininosuccinate synthase: DPM13_04575.
3) N-(L-Arginino)succinate <=> L-Arginine + Fumarate. N-(L-Arginino)succinate <=> Fumarate + L-Arginine (R01086, EC 4.3.2.1). Catalysed by argininosuccinate lyase: argH (DPM13_05330).

Reaction sequence 7:
1) L-Glutamate <=> gamma-L-Glutamyl-L-cysteine. ATP + L-Glutamate + L-Cysteine <=> ADP + Orthophosphate + gamma-L-Glutamyl-L-cysteine (R00894, EC 6.3.2.2). Catalysed by glutamate---cysteine ligase: DPM13_02680.
2) gamma-L-Glutamyl-L-cysteine <=> Glutathione. ATP + gamma-L-Glutamyl-L-cysteine + Glycine <=> ADP + Orthophosphate + Glutathione (R00497, EC 6.3.2.3). Catalysed by glutathione synthase: DPM13_00790.

Reaction sequence 8:
1) UDP-glucose <=> UDP-alpha-D-galactose (R00291, EC 5.1.3.2). Catalysed by UDP-glucose 4-epimerase: galE (DPM13_10535).
2) UDP-alpha-D-galactose <=> UDP-alpha-D-galactofuranose (R00505, EC 5.4.99.9). Catalysed by UDP-galactopyranose mutase: glf (DPM13_07350).

Reaction sequence 9 (genes listed for only part of it):
1) Acetyl-CoA <=> Acetoacetyl-CoA. 2 Acetyl-CoA <=> CoA + Acetoacetyl-CoA (R00238, EC 2.3.1.9). Catalysed by acetyl-CoA C-acetyltransferase: DPM13_02805.
2) Acetoacetyl-CoA <=> (R)-3-Hydroxybutanoyl-CoA. (R)-3-Hydroxybutanoyl-CoA + NADP+ <=> Acetoacetyl-CoA + NADPH + H+ (R01977, EC 1.1.1.36). Catalysed by acetoacetyl-CoA reductase: DPM13_05355.
3) (R)-3-Hydroxybutanoyl-CoA <=> Crotonoyl-CoA. (R)-3-Hydroxybutanoyl-CoA <=> Crotonoyl-CoA + H2O (R03027, EC 4.2.1.55). Catalysed by 3-hydroxybutyryl-CoA dehydratase: DPM13_00215.
4) Crotonoyl-CoA <=> (2S)-Ethylmalonyl-CoA. (2S)-Ethylmalonyl-CoA + NADP+ <=> Crotonoyl-CoA + CO2 + NADPH + H+ (R09291, EC 1.3.1.85). Catalysed by crotonyl-CoA carboxylase/reductase: ccrA (DPM13_11015).
5) (2S)-Ethylmalonyl-CoA <=> (2R)-Ethylmalonyl-CoA (R09979, EC 5.1.99.1). Catalysed by methylmalonyl-CoA/ethylmalonyl-CoA epimerase: mce (DPM13_13035).
6) (2R)-Ethylmalonyl-CoA <=> (2S)-Methylsuccinyl-CoA (R09292, EC 5.4.99.63). Catalysed by ethylmalonyl-CoA mutase: DPM13_11120.
7) (2S)-Methylsuccinyl-CoA <=> 2-Methylfumaryl-CoA. Reaction R09293.
8) 2-Methylfumaryl-CoA <=> L-erythro-3-Methylmalyl-CoA. L-erythro-3-Methylmalyl-CoA <=> 2-Methylfumaryl-CoA + H2O (R05076, EC 4.2.1.148). Catalysed by 2-methylfumaryl-CoA hydratase: DPM13_11795.
9) L-erythro-3-Methylmalyl-CoA <=> Propanoyl-CoA + Glyoxylate. Propanoyl-CoA + Glyoxylate <=> L-erythro-3-Methylmalyl-CoA (R00934, EC 4.1.3.24). Catalysed by malyl-CoA/(S)-citramalyl-CoA lyase: DPM13_05940.
10) Glyoxylate <=> L-Malyl-CoA. L-Malyl-CoA <=> Acetyl-CoA + Glyoxylate (R00473, EC 4.1.3.24). Catalysed by malyl-CoA/(S)-citramalyl-CoA lyase: DPM13_05940.
11) L-Malyl-CoA <=> (S)-Malate. Reaction R10612.
12) From the product of step 9: Propanoyl-CoA <=> (S)-Methylmalonyl-CoA. ATP + Propanoyl-CoA + HCO3- <=> ADP + Orthophosphate + (S)-Methylmalonyl-CoA (R01859, EC 6.4.1.3). Catalysed by propionyl-CoA carboxylase beta subunit: DPM13_16695.
13) (S)-Methylmalonyl-CoA <=> (R)-Methylmalonyl-CoA. (R)-Methylmalonyl-CoA <=> (S)-Methylmalonyl-CoA (R02765, EC 5.1.99.1). Catalysed by methylmalonyl-CoA/ethylmalonyl-CoA epimerase: mce.
14) (R)-Methylmalonyl-CoA <=> Succinyl-CoA (R00833, EC 5.4.99.2). Catalysed by methylmalonyl-CoA mutase: DPM13_16650.

Reaction sequence 10 (genes listed for only part of it):
1) CO2 + D-Ribulose 1,5-bisphosphate <=> 3-Phospho-D-glycerate. D-Ribulose 1,5-bisphosphate + CO2 + H2O <=> 2 3-Phospho-D-glycerate (R00024, EC 4.1.1.39). Catalysed by ribulose-bisphosphate carboxylase large chain: rbcL (DPM13_10145); ribulose-bisphosphate carboxylase small chain: DPM13_10150.
2) 3-Phospho-D-glycerate <=> 3-Phospho-D-glyceroyl phosphate. ATP + 3-Phospho-D-glycerate <=> ADP + 3-Phospho-D-glyceroyl phosphate (R01512, EC 2.7.2.3). Catalysed by phosphoglycerate kinase: pgk (DPM13_04530).
3) 3-Phospho-D-glyceroyl phosphate <=> D-Glyceraldehyde 3-phosphate. D-Glyceraldehyde 3-phosphate + Orthophosphate + NAD+ <=> 3-Phospho-D-glyceroyl phosphate + NADH + H+ (R01061, EC 1.2.1.12). Catalysed by glyceraldehyde 3-phosphate dehydrogenase (phosphorylating): gap (DPM13_02360).
4) D-Glyceraldehyde 3-phosphate <=> Glycerone phosphate (R01015, EC 5.3.1.1). Catalysed by triosephosphate isomerase (TIM): DPM13_13065.
5) D-Glyceraldehyde 3-phosphate + Glycerone phosphate <=> D-Fructose 1,6-bisphosphate. Reaction R01068.
6) D-Fructose 1,6-bisphosphate <=> D-Fructose 6-phosphate. D-Fructose 1,6-bisphosphate + H2O <=> D-Fructose 6-phosphate + Orthophosphate (R00762, EC 3.1.3.11). Catalysed by fructose-1,6-bisphosphatase II / sedoheptulose-1,7-bisphosphatase: glpX (DPM13_03445).
7) D-Fructose 6-phosphate + D-Glyceraldehyde 3-phosphate <=> D-Erythrose 4-phosphate + D-Xylulose 5-phosphate (R01067, EC 2.2.1.1). Catalysed by transketolase: tkt (DPM13_10135), tkt (DPM13_18270).
8) D-Erythrose 4-phosphate + Glycerone phosphate <=> Sedoheptulose 1,7-bisphosphate. Reaction R01829.
9) From the product of step 7: D-Erythrose 4-phosphate + D-Fructose 6-phosphate <=> Sedoheptulose 7-phosphate + D-Glyceraldehyde 3-phosphate. Sedoheptulose 7-phosphate + D-Glyceraldehyde 3-phosphate <=> D-Erythrose 4-phosphate + D-Fructose 6-phosphate (R08575, EC 2.2.1.2). Catalysed by transaldolase: fsa (DPM13_07270), fsa (DPM13_10765).
10) From the product of step 8: Sedoheptulose 1,7-bisphosphate <=> Sedoheptulose 7-phosphate. Sedoheptulose 1,7-bisphosphate + H2O <=> Sedoheptulose 7-phosphate + Orthophosphate (R01845, EC 3.1.3.11, 3.1.3.37). Catalysed by fructose-1,6-bisphosphatase II / sedoheptulose-1,7-bisphosphatase: glpX.
11) Sedoheptulose 7-phosphate + D-Glyceraldehyde 3-phosphate <=> D-Ribose 5-phosphate + D-Xylulose 5-phosphate (R01641, EC 2.2.1.1). Catalysed by transketolase: tkt.
12) D-Ribose 5-phosphate <=> D-Ribulose 5-phosphate. Reaction R01056.
13) From the product of step 11: D-Xylulose 5-phosphate <=> D-Ribulose 5-phosphate. D-Ribulose 5-phosphate <=> D-Xylulose 5-phosphate (R01529, EC 5.1.3.1). Catalysed by ribulose-phosphate 3-epimerase: DPM13_10160.
14) D-Ribulose 5-phosphate <=> D-Ribulose 1,5-bisphosphate. ATP + D-Ribulose 5-phosphate <=> ADP + D-Ribulose 1,5-bisphosphate (R01523, EC 2.7.1.19). Catalysed by phosphoribulokinase: DPM13_10130.

Reaction sequence 11 (genes listed for only part of it):
1) 5-Phospho-alpha-D-ribose 1-diphosphate + L-Glutamine <=> 5-Phosphoribosylamine. 5-Phosphoribosylamine + Diphosphate + L-Glutamate <=> L-Glutamine + 5-Phospho-alpha-D-ribose 1-diphosphate + H2O (R01072, EC 2.4.2.14). Catalysed by amidophosphoribosyltransferase: DPM13_17950.
2) 5-Phosphoribosylamine <=> 5'-Phosphoribosylglycinamide. ATP + 5-Phosphoribosylamine + Glycine <=> ADP + Orthophosphate + 5'-Phosphoribosylglycinamide (R04144, EC 6.3.4.13). Catalysed by phosphoribosylamine---glycine ligase: DPM13_01635.
3) 5'-Phosphoribosylglycinamide <=> 5'-Phosphoribosyl-N-formylglycinamide. 10-Formyltetrahydrofolate + 5'-Phosphoribosylglycinamide <=> Tetrahydrofolate + 5'-Phosphoribosyl-N-formylglycinamide (R04325, EC 2.1.2.2). Catalysed by phosphoribosylglycinamide formyltransferase 1: DPM13_17955.
4) 5'-Phosphoribosyl-N-formylglycinamide <=> 2-(Formamido)-N1-(5'-phosphoribosyl)acetamidine. ATP + 5'-Phosphoribosyl-N-formylglycinamide + L-Glutamine + H2O <=> ADP + Orthophosphate + 2-(Formamido)-N1-(5'-phosphoribosyl)acetamidine + L-Glutamate (R04463, EC 6.3.5.3). Catalysed by phosphoribosylformylglycinamidine synthase subunit PurS: DPM13_02765; phosphoribosylformylglycinamidine synthase subunit PurQ / glutaminase: DPM13_12210.
5) 2-(Formamido)-N1-(5'-phosphoribosyl)acetamidine <=> Aminoimidazole ribotide. ATP + 2-(Formamido)-N1-(5'-phosphoribosyl)acetamidine <=> ADP + Orthophosphate + Aminoimidazole ribotide (R04208, EC 6.3.3.1). Catalysed by phosphoribosylformylglycinamidine cyclo-ligase: DPM13_17960.
6) Aminoimidazole ribotide <=> 5-Carboxyamino-1-(5-phospho-D-ribosyl)imidazole. Reaction R07404.
7) 5-Carboxyamino-1-(5-phospho-D-ribosyl)imidazole <=> 1-(5-Phospho-D-ribosyl)-5-amino-4-imidazolecarboxylate (R07405, EC 5.4.99.18). Catalysed by 5-(carboxyamino)imidazole ribonucleotide mutase: purE (DPM13_04265).
8) 1-(5-Phospho-D-ribosyl)-5-amino-4-imidazolecarboxylate <=> 1-(5'-Phosphoribosyl)-5-amino-4-(N-succinocarboxamide)-imidazole. ATP + 1-(5-Phospho-D-ribosyl)-5-amino-4-imidazolecarboxylate + L-Aspartate <=> ADP + Orthophosphate + 1-(5'-Phosphoribosyl)-5-amino-4-(N-succinocarboxamide)-imidazole (R04591, EC 6.3.2.6). Catalysed by phosphoribosylaminoimidazole-succinocarboxamide synthase: DPM13_02760.
9) 1-(5'-Phosphoribosyl)-5-amino-4-(N-succinocarboxamide)-imidazole <=> 1-(5'-Phosphoribosyl)-5-amino-4-imidazolecarboxamide. 1-(5'-Phosphoribosyl)-5-amino-4-(N-succinocarboxamide)-imidazole <=> Fumarate + 1-(5'-Phosphoribosyl)-5-amino-4-imidazolecarboxamide (R04559, EC 4.3.2.2). Catalysed by adenylosuccinate lyase: DPM13_02280.
10) 1-(5'-Phosphoribosyl)-5-amino-4-imidazolecarboxamide <=> 1-(5'-Phosphoribosyl)-5-formamido-4-imidazolecarboxamide. 10-Formyltetrahydrofolate + 1-(5'-Phosphoribosyl)-5-amino-4-imidazolecarboxamide <=> Tetrahydrofolate + 1-(5'-Phosphoribosyl)-5-formamido-4-imidazolecarboxamide (R04560, EC 2.1.2.3). Catalysed by phosphoribosylaminoimidazolecarboxamide formyltransferase / IMP cyclohydrolase: purH (DPM13_06515).
11) 1-(5'-Phosphoribosyl)-5-formamido-4-imidazolecarboxamide <=> IMP. IMP + H2O <=> 1-(5'-Phosphoribosyl)-5-formamido-4-imidazolecarboxamide (R01127, EC 3.5.4.10). Catalysed by phosphoribosylaminoimidazolecarboxamide formyltransferase / IMP cyclohydrolase: purH.

Reaction sequence 12 (genes listed for only part of it):
1) L-Aspartate <=> 4-Phospho-L-aspartate. Reaction R00480.
2) 4-Phospho-L-aspartate <=> L-Aspartate 4-semialdehyde. L-Aspartate 4-semialdehyde + Orthophosphate + NADP+ <=> 4-Phospho-L-aspartate + NADPH + H+ (R02291, EC 1.2.1.11). Catalysed by aspartate-semialdehyde dehydrogenase: DPM13_07565.
3) L-Aspartate 4-semialdehyde <=> (2S,4S)-4-Hydroxy-2,3,4,5-tetrahydrodipicolinate. L-Aspartate 4-semialdehyde + Pyruvate <=> (2S,4S)-4-Hydroxy-2,3,4,5-tetrahydrodipicolinate + H2O (R10147, EC 4.3.3.7). Catalysed by 4-hydroxy-tetrahydrodipicolinate synthase: DPM13_04740, DPM13_18645.
4) (2S,4S)-4-Hydroxy-2,3,4,5-tetrahydrodipicolinate <=> 2,3,4,5-Tetrahydrodipicolinate. 2,3,4,5-Tetrahydrodipicolinate + NAD+ + H2O <=> (2S,4S)-4-Hydroxy-2,3,4,5-tetrahydrodipicolinate + NADH + H+ (R04198, EC 1.17.1.8). Catalysed by 4-hydroxy-tetrahydrodipicolinate reductase: DPM13_07665. Alternatively: 2,3,4,5-Tetrahydrodipicolinate + NADP+ + H2O <=> (2S,4S)-4-Hydroxy-2,3,4,5-tetrahydrodipicolinate + NADPH + H+ (R04199, EC 1.17.1.8). Catalysed by 4-hydroxy-tetrahydrodipicolinate reductase: DPM13_07665.
5) 2,3,4,5-Tetrahydrodipicolinate <=> N-Succinyl-2-L-amino-6-oxoheptanedioate. Succinyl-CoA + 2,3,4,5-Tetrahydrodipicolinate + H2O <=> CoA + N-Succinyl-2-L-amino-6-oxoheptanedioate (R04365, EC 2.3.1.117). Catalysed by 2,3,4,5-tetrahydropyridine-2,6-dicarboxylate N-succinyltransferase: dapD (DPM13_10650).
6) N-Succinyl-2-L-amino-6-oxoheptanedioate <=> N-Succinyl-LL-2,6-diaminoheptanedioate. N-Succinyl-LL-2,6-diaminoheptanedioate + 2-Oxoglutarate <=> N-Succinyl-2-L-amino-6-oxoheptanedioate + L-Glutamate (R04475, EC 2.6.1.17). Catalysed by acetylornithine/N-succinyldiaminopimelate aminotransferase: DPM13_05415.
7) N-Succinyl-LL-2,6-diaminoheptanedioate <=> LL-2,6-Diaminoheptanedioate. N-Succinyl-LL-2,6-diaminoheptanedioate + H2O <=> Succinate + LL-2,6-Diaminoheptanedioate (R02734, EC 3.5.1.18). Catalysed by succinyl-diaminopimelate desuccinylase: DPM13_02665.
8) LL-2,6-Diaminoheptanedioate <=> meso-2,6-Diaminoheptanedioate (R02735, EC 5.1.1.7). Catalysed by diaminopimelate epimerase: DPM13_06445.
9) meso-2,6-Diaminoheptanedioate <=> L-Lysine. meso-2,6-Diaminoheptanedioate <=> L-Lysine + CO2 (R00451, EC 4.1.1.20). Catalysed by diaminopimelate decarboxylase: lysA (DPM13_05320).

Reaction sequence 13 (genes listed for only part of it):
1) D-Ribulose 1,5-bisphosphate <=> 2-Phosphoglycolate + 3-Phospho-D-glycerate. D-Ribulose 1,5-bisphosphate + Oxygen <=> 3-Phospho-D-glycerate + 2-Phosphoglycolate (R03140, EC 4.1.1.39). Catalysed by ribulose-bisphosphate carboxylase large chain: rbcL; ribulose-bisphosphate carboxylase small chain: DPM13_10150.
2) 2-Phosphoglycolate <=> Glycolate. 2-Phosphoglycolate + H2O <=> Glycolate + Orthophosphate (R01334, EC 3.1.3.18). Catalysed by phosphoglycolate phosphatase: gph (DPM13_17565).
3) Glycolate + Oxygen <=> Glyoxylate + Hydrogen peroxide (R00475, EC 1.1.3.15). Catalysed by glycolate dehydrogenase iron-sulfur subunit: DPM13_17360.
4) Hydrogen peroxide => Oxygen. Reaction R00009.
5) From the product of step 3: Glyoxylate + L-Glutamate <=> 2-Oxoglutarate + Glycine. Glycine + 2-Oxoglutarate <=> Glyoxylate + L-Glutamate (R00372, EC 2.6.1.44). Catalysed by alanine-glyoxylate transaminase / serine-glyoxylate transaminase / serine-pyruvate transaminase: DPM13_04685.
Alternative to step 5: Glyoxylate <=> Glycine. L-Alanine + Glyoxylate <=> Pyruvate + Glycine (R00369, EC 2.6.1.44). Catalysed by alanine-glyoxylate transaminase / serine-glyoxylate transaminase / serine-pyruvate transaminase: DPM13_04685.
6) Glycine <=> L-Serine. Reaction R00945 (glyA), as in step 1 of reaction sequence 3.
7) L-Serine + Glyoxylate <=> Hydroxypyruvate + Glycine (R00588, EC 2.6.1.45). Catalysed by alanine-glyoxylate transaminase / serine-glyoxylate transaminase / serine-pyruvate transaminase: DPM13_04685.
8) Hydroxypyruvate <=> D-Glycerate. D-Glycerate + NAD+ <=> Hydroxypyruvate + NADH + H+ (R01388, EC 1.1.1.26). Catalysed by glyoxylate reductase: DPM13_13805.
9) D-Glycerate <=> 3-Phospho-D-glycerate. Reaction R01514.
10) From the product of step 7: Glycine <=> Ammonia. Reaction R01221 (gcvP, lpdA, DPM13_06960, gcvH), as in step 4 of reaction sequence 4.

Reaction sequence 14 (genes listed for only part of it):
1) GTP <=> Formamidopyrimidine nucleoside triphosphate. GTP + H2O <=> Formamidopyrimidine nucleoside triphosphate (R00428, EC 3.5.4.16). Catalysed by GTP cyclohydrolase IB: DPM13_13105.
2) Formamidopyrimidine nucleoside triphosphate <=> 2,5-Diaminopyrimidine nucleoside triphosphate. Formamidopyrimidine nucleoside triphosphate + H2O <=> 2,5-Diaminopyrimidine nucleoside triphosphate + Formate (R05046, EC 3.5.4.16). Catalysed by GTP cyclohydrolase IB: DPM13_13105.
3) 2,5-Diaminopyrimidine nucleoside triphosphate <=> 2,5-Diamino-6-(5'-triphosphoryl-3',4'-trihydroxy-2'-oxopentyl)-amino-4-oxopyrimidine (R05048, EC 3.5.4.16). Catalysed by GTP cyclohydrolase IB: DPM13_13105.
4) 2,5-Diamino-6-(5'-triphosphoryl-3',4'-trihydroxy-2'-oxopentyl)-amino-4-oxopyrimidine <=> 7,8-Dihydroneopterin 3'-triphosphate. 7,8-Dihydroneopterin 3'-triphosphate + H2O <=> 2,5-Diamino-6-(5'-triphosphoryl-3',4'-trihydroxy-2'-oxopentyl)-amino-4-oxopyrimidine (R04639, EC 3.5.4.16). Catalysed by GTP cyclohydrolase IB: DPM13_13105.
5) 7,8-Dihydroneopterin 3'-triphosphate <=> Dihydroneopterin phosphate. Reaction R04638.
6) Dihydroneopterin phosphate <=> 7,8-Dihydroneopterin. Reaction R04621.
7) 7,8-Dihydroneopterin <=> 6-(Hydroxymethyl)-7,8-dihydropterin. Reaction R03504.
8) 6-(Hydroxymethyl)-7,8-dihydropterin <=> 6-Hydroxymethyl-7,8-dihydropterin diphosphate. ATP + 6-(Hydroxymethyl)-7,8-dihydropterin <=> AMP + 6-Hydroxymethyl-7,8-dihydropterin diphosphate (R03503, EC 2.7.6.3). Catalysed by 2-amino-4-hydroxy-6-hydroxymethyldihydropteridine diphosphokinase: folK (DPM13_01940).
9) From the product of step 7: 6-(Hydroxymethyl)-7,8-dihydropterin <=> Dihydropteroate. Reaction R03066.
10) From the product of step 8: 6-Hydroxymethyl-7,8-dihydropterin diphosphate <=> Dihydropteroate. Reaction R03067.
11) Dihydropteroate <=> Dihydrofolate. ATP + Dihydropteroate + L-Glutamate <=> ADP + Orthophosphate + Dihydrofolate (R02237, EC 6.3.2.12, 6.3.2.17). Catalysed by dihydrofolate synthase / folylpolyglutamate synthase: DPM13_12100.
12) Dihydrofolate <=> Tetrahydrofolate. Tetrahydrofolate + NAD+ <=> Dihydrofolate + NADH + H+ (R00936, EC 1.5.1.3). Catalysed by dihydrofolate reductase: DPM13_14495. Alternatively: Tetrahydrofolate + NADP+ <=> Dihydrofolate + NADPH + H+ (R00939, EC 1.5.1.3). Catalysed by dihydrofolate reductase: DPM13_14495.

Reaction sequence 15 (genes listed for only part of it):
1) beta-D-Glucose 6-phosphate <=> D-Glucono-1,5-lactone 6-phosphate. beta-D-Glucose 6-phosphate + NADP+ <=> D-Glucono-1,5-lactone 6-phosphate + NADPH + H+ (R02736, EC 1.1.1.363, 1.1.1.49). Catalysed by glucose-6-phosphate 1-dehydrogenase: zwf (DPM13_11365). Alternatively: beta-D-Glucose 6-phosphate + NAD+ <=> D-Glucono-1,5-lactone 6-phosphate + NADH + H+ (R10907, EC 1.1.1.363). Catalysed by glucose-6-phosphate 1-dehydrogenase: zwf.
2) D-Glucono-1,5-lactone 6-phosphate <=> 6-Phospho-D-gluconate. D-Glucono-1,5-lactone 6-phosphate + H2O <=> 6-Phospho-D-gluconate (R02035, EC 3.1.1.31). Catalysed by 6-phosphogluconolactonase: pgl (DPM13_11370).
3) 6-Phospho-D-gluconate <=> D-Ribulose 5-phosphate. Reaction R01528 or R10221.
4) D-Ribulose 5-phosphate <=> D-Xylulose 5-phosphate. Reaction R01529 (DPM13_10160), as in step 13 of reaction sequence 10.
5) From the product of step 3: D-Ribulose 5-phosphate <=> D-Ribose 5-phosphate. Reaction R01056.
6) D-Ribose 5-phosphate + D-Xylulose 5-phosphate <=> Sedoheptulose 7-phosphate + D-Glyceraldehyde 3-phosphate. Reaction R01641 (tkt), as in step 11 of reaction sequence 10.
7) Sedoheptulose 7-phosphate + D-Glyceraldehyde 3-phosphate <=> D-Erythrose 4-phosphate + D-Fructose 6-phosphate. Reaction R08575 (fsa), as in step 9 of reaction sequence 10.
8) D-Erythrose 4-phosphate + D-Xylulose 5-phosphate <=> D-Fructose 6-phosphate + D-Glyceraldehyde 3-phosphate. Reaction R01067 (tkt), as in step 7 of reaction sequence 10.
9) D-Fructose 6-phosphate <=> alpha-D-Glucose 6-phosphate. Reaction R13199.
10) alpha-D-Glucose 6-phosphate <=> beta-D-Glucose 6-phosphate. Reaction R02739.

Reaction sequence 16 (genes listed for only part of it):
1) L-Glutamate <=> L-Glutamyl-tRNA(Glu). tRNA(Glu) + L-Glutamate + ATP <=> L-Glutamyl-tRNA(Glu) + Diphosphate + AMP (R05578, EC 6.1.1.17). Catalysed by glutamyl-tRNA synthetase: DPM13_02185.
2) L-Glutamyl-tRNA(Glu) <=> (S)-4-Amino-5-oxopentanoate. Reaction R04109.
3) (S)-4-Amino-5-oxopentanoate <=> 5-Aminolevulinate. Reaction R02272.
4) 5-Aminolevulinate <=> Porphobilinogen. 2 5-Aminolevulinate <=> Porphobilinogen + 2 H2O (R00036, EC 4.2.1.24). Catalysed by porphobilinogen synthase: DPM13_03950.
5) Porphobilinogen <=> Hydroxymethylbilane. 4 Porphobilinogen + H2O <=> Hydroxymethylbilane + 4 Ammonia (R00084, EC 2.5.1.61). Catalysed by hydroxymethylbilane synthase: DPM13_17310.
6) Hydroxymethylbilane <=> Uroporphyrinogen III. Reaction R03165.
7) Uroporphyrinogen III <=> Coproporphyrinogen III. Reaction R03197.
8) Coproporphyrinogen III <=> Protoporphyrinogen IX. Coproporphyrinogen III + Oxygen <=> Protoporphyrinogen IX + 2 CO2 + 2 H2O (R03220, EC 1.3.3.3). Catalysed by coproporphyrinogen III oxidase: DPM13_03225. Alternatively: Coproporphyrinogen III + 2 S-Adenosyl-L-methionine <=> Protoporphyrinogen IX + 2 CO2 + 2 L-Methionine + 2 5'-Deoxyadenosine (R06895, EC 1.3.98.3). Catalysed by oxygen-independent coproporphyrinogen III oxidase: hemN (DPM13_03305).
9) Protoporphyrinogen IX <=> Protoporphyrin. Protoporphyrinogen IX + 3 Acceptor <=> Protoporphyrin + 3 Reduced acceptor (R12605, EC 1.3.99.-). Catalysed by protoporphyrinogen IX oxidase: hemJ (DPM13_08025).
10) Protoporphyrin <=> Heme. Protoporphyrin + Fe2+ <=> Heme + 2 H+ (R00310, EC 4.98.1.1). Catalysed by protoporphyrin/coproporphyrin ferrochelatase: DPM13_10070.

Reaction sequence 17 (genes listed for only part of it):
1) D-Glyceraldehyde 3-phosphate + Pyruvate <=> 1-Deoxy-D-xylulose 5-phosphate. Reaction R05636.
2) 1-Deoxy-D-xylulose 5-phosphate <=> 2-C-Methyl-D-erythritol 4-phosphate. 2-C-Methyl-D-erythritol 4-phosphate + NADP+ <=> 1-Deoxy-D-xylulose 5-phosphate + NADPH + H+ (R05688, EC 1.1.1.267). Catalysed by 1-deoxy-D-xylulose-5-phosphate reductoisomerase: DPM13_17615.
3) 2-C-Methyl-D-erythritol 4-phosphate <=> 4-(Cytidine 5'-diphospho)-2-C-methyl-D-erythritol. 2-C-Methyl-D-erythritol 4-phosphate + CTP <=> 4-(Cytidine 5'-diphospho)-2-C-methyl-D-erythritol + Diphosphate (R05633, EC 2.7.7.60). Catalysed by 2-C-methyl-D-erythritol 4-phosphate cytidylyltransferase / 2-C-methyl-D-erythritol 2,4-cyclodiphosphate synthase: DPM13_00185.
4) 4-(Cytidine 5'-diphospho)-2-C-methyl-D-erythritol <=> 2-Phospho-4-(cytidine 5'-diphospho)-2-C-methyl-D-erythritol. 4-(Cytidine 5'-diphospho)-2-C-methyl-D-erythritol + ATP <=> 2-Phospho-4-(cytidine 5'-diphospho)-2-C-methyl-D-erythritol + ADP (R05634, EC 2.7.1.148). Catalysed by 4-diphosphocytidyl-2-C-methyl-D-erythritol kinase: DPM13_06325.
5) 2-Phospho-4-(cytidine 5'-diphospho)-2-C-methyl-D-erythritol <=> 2-C-Methyl-D-erythritol 2,4-cyclodiphosphate. 2-Phospho-4-(cytidine 5'-diphospho)-2-C-methyl-D-erythritol <=> 2-C-Methyl-D-erythritol 2,4-cyclodiphosphate + CMP (R05637, EC 4.6.1.12). Catalysed by 2-C-methyl-D-erythritol 4-phosphate cytidylyltransferase / 2-C-methyl-D-erythritol 2,4-cyclodiphosphate synthase: DPM13_00185.
6) 2-C-Methyl-D-erythritol 2,4-cyclodiphosphate <=> 1-Hydroxy-2-methyl-2-butenyl 4-diphosphate. 2-C-Methyl-D-erythritol 2,4-cyclodiphosphate + 2 Reduced ferredoxin <=> 1-Hydroxy-2-methyl-2-butenyl 4-diphosphate + H2O + 2 Oxidized ferredoxin (R08689, EC 1.17.7.1). Catalysed by (E)-4-hydroxy-3-methylbut-2-enyl-diphosphate synthase: DPM13_01880. Alternatively: 1-Hydroxy-2-methyl-2-butenyl 4-diphosphate + H2O + Oxidized flavodoxin <=> 2-C-Methyl-D-erythritol 2,4-cyclodiphosphate + Reduced flavodoxin (R10859, EC 1.17.7.3). Catalysed by (E)-4-hydroxy-3-methylbut-2-enyl-diphosphate synthase: DPM13_01880.
7) 1-Hydroxy-2-methyl-2-butenyl 4-diphosphate <=> Isopentenyl diphosphate. 1-Hydroxy-2-methyl-2-butenyl 4-diphosphate + 2 Reduced ferredoxin + 2 H+ <=> Isopentenyl diphosphate + 2 Oxidized ferredoxin + H2O (R05884, EC 1.17.7.4). Catalysed by 4-hydroxy-3-methylbut-2-en-1-yl diphosphate reductase: DPM13_17255.
8) Isopentenyl diphosphate <=> Dimethylallyl diphosphate. Reaction R01123.

Reaction sequence 18 (genes listed for only part of it):
1) Oxaloacetate <=> Phosphoenolpyruvate. ATP + Oxaloacetate <=> ADP + Phosphoenolpyruvate + CO2 (R00341, EC 4.1.1.49). Catalysed by phosphoenolpyruvate carboxykinase (ATP): DPM13_02715.
2) Phosphoenolpyruvate <=> 2-Phospho-D-glycerate. Reaction R00658.
3) 2-Phospho-D-glycerate <=> 3-Phospho-D-glycerate (R01518, EC 5.4.2.12). Catalysed by 2,3-bisphosphoglycerate-independent phosphoglycerate mutase: DPM13_10715.
4) 3-Phospho-D-glycerate <=> 3-Phospho-D-glyceroyl phosphate. Reaction R01512 (pgk), as in step 2 of reaction sequence 10.
5) 3-Phospho-D-glyceroyl phosphate <=> D-Glyceraldehyde 3-phosphate. Reaction R01061 (gap), as in step 3 of reaction sequence 10.
6) D-Glyceraldehyde 3-phosphate <=> Glycerone phosphate. Reaction R01015 (DPM13_13065), as in step 4 of reaction sequence 10.
7) Glycerone phosphate + D-Glyceraldehyde 3-phosphate <=> D-Fructose 1,6-bisphosphate. Reaction R01068.
8) D-Fructose 1,6-bisphosphate <=> D-Fructose 6-phosphate. Reaction R00762 (glpX), as in step 6 of reaction sequence 10.

Reaction sequence 19 (genes listed for only part of it):
1) Malonyl-[acyl-carrier protein] <=> Malonyl-[acp] methyl ester. Reaction R09543.
2) Malonyl-[acp] methyl ester <=> 3-Ketoglutaryl-[acp] methyl ester. Reaction R10115.
3) 3-Ketoglutaryl-[acp] methyl ester <=> 3-Hydroxyglutaryl-[acp] methyl ester. 3-Ketoglutaryl-[acp] methyl ester + NADPH + H+ <=> 3-Hydroxyglutaryl-[acp] methyl ester + NADP+ (R10116, EC 1.1.1.100). Catalysed by 3-oxoacyl-[acyl-carrier protein] reductase: DPM13_06965.
4) 3-Hydroxyglutaryl-[acp] methyl ester <=> Enoylglutaryl-[acp] methyl ester. 3-Hydroxyglutaryl-[acp] methyl ester <=> Enoylglutaryl-[acp] methyl ester + H2O (R10117, EC 4.2.1.59). Catalysed by 3-hydroxyacyl-[acyl-carrier-protein] dehydratase: fabZ (DPM13_11285).
5) Enoylglutaryl-[acp] methyl ester <=> Glutaryl-[acp] methyl ester. Enoylglutaryl-[acp] methyl ester + NADPH + H+ <=> Glutaryl-[acp] methyl ester + NADP+ (R10118, EC 1.3.1.10). Catalysed by enoyl-[acyl-carrier protein] reductase I: DPM13_13750, DPM13_13990.
6) Glutaryl-[acp] methyl ester <=> 3-Ketopimeloyl-[acp] methyl ester. Reaction R10119.
7) 3-Ketopimeloyl-[acp] methyl ester <=> 3-Hydroxypimeloyl-[acp] methyl ester. 3-Ketopimeloyl-[acp] methyl ester + NADPH + H+ <=> 3-Hydroxypimeloyl-[acp] methyl ester + NADP+ (R10120, EC 1.1.1.100). Catalysed by 3-oxoacyl-[acyl-carrier protein] reductase: DPM13_06965.
8) 3-Hydroxypimeloyl-[acp] methyl ester <=> Enoylpimeloyl-[acp] methyl ester. 3-Hydroxypimeloyl-[acp] methyl ester <=> Enoylpimeloyl-[acp] methyl ester + H2O (R10121, EC 4.2.1.59). Catalysed by 3-hydroxyacyl-[acyl-carrier-protein] dehydratase: fabZ.
9) Enoylpimeloyl-[acp] methyl ester <=> Pimeloyl-[acyl-carrier protein] methyl ester. Enoylpimeloyl-[acp] methyl ester + NADPH + H+ <=> Pimeloyl-[acyl-carrier protein] methyl ester + NADP+ (R10122, EC 1.3.1.10). Catalysed by enoyl-[acyl-carrier protein] reductase I: DPM13_13750, DPM13_13990.
10) Pimeloyl-[acyl-carrier protein] methyl ester <=> Pimeloyl-[acyl-carrier protein]. Reaction R09725.

Reaction sequence 20 (genes listed for only part of it):
1) AMP <=> IMP. Reaction R00181.
2) IMP <=> Inosine. IMP + H2O <=> Inosine + Orthophosphate (R01126, EC 3.1.3.5). Catalysed by 5'/3'-nucleotidase: DPM13_08465; 5'-nucleotidase / UDP-sugar diphosphatase: DPM13_02870.
3) From the substrate of step 1: AMP <=> Adenosine. AMP + H2O <=> Adenosine + Orthophosphate (R00183, EC 3.1.3.5). Catalysed by 5'/3'-nucleotidase: DPM13_08465; 5'-nucleotidase / UDP-sugar diphosphatase: DPM13_02870.
4) Adenosine <=> Inosine. Adenosine + H2O <=> Inosine + Ammonia (R01560, EC 3.5.4.4). Catalysed by adenosine deaminase: DPM13_14330; purine-nucleoside/S-methyl-5'-thioadenosine phosphorylase / adenosine deaminase: pgeF (DPM13_14380).
5) Inosine <=> Hypoxanthine. Inosine + Orthophosphate <=> Hypoxanthine + alpha-D-Ribose 1-phosphate (R01863, EC 2.4.2.1). Catalysed by purine-nucleoside phosphorylase: DPM13_11550; purine-nucleoside/S-methyl-5'-thioadenosine phosphorylase / adenosine deaminase: pgeF.
6) Hypoxanthine <=> Xanthine. Hypoxanthine + NAD+ + H2O <=> Xanthine + NADH + H+ (R01768, EC 1.17.1.4). Catalysed by xanthine dehydrogenase YagS FAD-binding subunit: DPM13_02335; xanthine dehydrogenase YagT iron-sulfur-binding subunit: DPM13_02330.
7) Xanthine <=> Urate. Xanthine + NAD+ + H2O <=> Urate + NADH + H+ (R02103, EC 1.17.1.4). Catalysed by xanthine dehydrogenase YagS FAD-binding subunit: DPM13_02335; xanthine dehydrogenase YagT iron-sulfur-binding subunit: DPM13_02330.

Reaction sequence 21:
1) 5-Phospho-alpha-D-ribose 1-diphosphate <=> 1-(5-Phospho-D-ribosyl)-ATP. 1-(5-Phospho-D-ribosyl)-ATP + Diphosphate <=> ATP + 5-Phospho-alpha-D-ribose 1-diphosphate (R01071, EC 2.4.2.17). Catalysed by ATP phosphoribosyltransferase: DPM13_11435.
2) 1-(5-Phospho-D-ribosyl)-ATP <=> Phosphoribosyl-AMP. 1-(5-Phospho-D-ribosyl)-ATP + H2O <=> Phosphoribosyl-AMP + Diphosphate (R04035, EC 3.6.1.31). Catalysed by phosphoribosyl-ATP pyrophosphohydrolase: DPM13_04365.

Name of this pathway: Metabolic pathways - Paracoccus mutanolyticus
KEGG pathway pmut01100
Class: Pathway map
